Cell wall biosynthesis in Prevotella maculosa DSM 19339 JCM 15638
Subsystem of AGORA2 Prevotella maculosa DSM 19339 JCM 15638, a genome-scale metabolic model of Prevotella maculosa DSM 19339 JCM 15638, version 2.01. It holds 15 reactions and 12 genes.
Reactions are grouped by the subsystem they have in other AGORA2 strains.

- Acetyl-CoA + D-Glucosamine 1-phosphate -> N-Acetyl-D-glucosamine 1-phosphate + CoA + H+ in the cytoplasm. glucosamine-1-phosphate N-acetyltransferase (EC 2.3.1.157), no gene assigned. MetaNetX MNXR2417.
- D-Glucosamine 1-phosphate <-> D-Glucosamine 6-phosphate in the cytoplasm. phosphoglucosamine mutase (EC 5.4.2.10), encoded by H164_RS0111000. MetaNetX MNXR4183.
- dTDP-4-dehydro-6-deoxy-alpha-D-glucose(2-) -> dTDP-4-dehydro-6-deoxy-L-mannose(2-) in the cytoplasm. DTDP-4-Dehydrorhamnose 3, 5-Epimerase (EC 5.1.3.13), encoded by H164_RS0105030. MetaNetX MNXR74752.
- H+ + NADPH + UDP-N-acetyl-3-O-(1-carboxyvinyl)-D-glucosamine -> NADP+ + UDP-N-acetylmuramate in the cytoplasm. UDP-N-acetylenolpyruvoylglucosamine reductase (EC 1.1.1.158), encoded by H164_RS0103915. MetaNetX MNXR55988.
- L-alanine + ATP + UDP-N-acetylmuramate -> ADP + H+ + phosphate + UDP-N-acetylmuramoyl-L-alanine in the cytoplasm. UDP-N-acetylmuramoyl-L-alanine synthetase (EC 6.3.2.8), encoded by H164_RS0105690. MetaNetX MNXR55986.
- ATP + D-Glutamate + UDP-N-acetylmuramoyl-L-alanine -> ADP + H+ + phosphate + UDP-N-acetylmuramoyl-L-alanyl-D-glutamate in the cytoplasm. UDP-N-acetylmuramoyl-L-alanyl-D-glutamate synthetase (EC 6.3.2.9), encoded by H164_RS0105675. MetaNetX MNXR5205.
- meso-2,6-Diaminoheptanedioate + ATP + UDP-N-acetylmuramoyl-L-alanyl-D-glutamate -> ADP + H+ + phosphate + UDP-N-acetylmuramoyl-L-alanyl-D-gamma-glutamyl-meso-2,6-diaminopimelate in the cytoplasm. UDP-N-acetylmuramoyl-L-alanyl-D-glutamyl-meso-2,6-diaminopimelate synthetase (EC 6.3.2.13), encoded by H164_RS0105665. MetaNetX MNXR5186.
- D-Alanyl-D-alanine + ATP + UDP-N-acetylmuramoyl-L-alanyl-D-gamma-glutamyl-meso-2,6-diaminopimelate -> ADP + H+ + phosphate + UDP-N-acetylmuramoyl-L-alanyl-D-glutamyl-meso-2,6-diaminopimeloyl-D-alanyl-D-alanine in the cytoplasm. UDP-N-acetylmuramoyl-L-alanyl-D-glutamyl-meso-2,6-diaminopimeloyl-D-alanyl-D-alanine synthetase (EC 6.3.2.15), no gene assigned. MetaNetX MNXR5251.
- Undecaprenyl phosphate + UDP-N-acetylmuramoyl-L-alanyl-D-glutamyl-meso-2,6-diaminopimeloyl-D-alanyl-D-alanine -> Undecaprenyl-diphospho-N-acetylmuramoyl-L-alanyl-D-glutamyl-meso-2,6-diaminopimeloyl-D-alanyl-D-alanine + UMP in the cytoplasm. phospho-N-acetylmuramoyl-pentapeptide-transferase (meso-2,6-diaminopimelate) (EC 2.7.8.13), encoded by H164_RS0105670. MetaNetX MNXR4101.
- UDP-N-acetyl-alpha-D-glucosamine(2-) + Undecaprenyl-diphospho-N-acetylmuramoyl-L-alanyl-D-glutamyl-meso-2,6-diaminopimeloyl-D-alanyl-D-alanine -> H+ + Undecaprenyl-diphospho-N-acetylmuramoyl-(N-acetylglucosamine)-L-ala-D-glu-meso-2,6-diaminopimeloyl-D-ala-D-ala + UDP in the cytoplasm. UDP-N-acetylglucosamine-N-acetylmuramyl-(pentapeptide)pyrophosphoryl-undecaprenol N-acetylglucosamine transferase (EC 2.4.1.227), encoded by H164_RS0105685. MetaNetX MNXR55985.
- Peptidoglycan polymer (n-1 subunits) + H+ + Undecaprenyl-diphospho-N-acetylmuramoyl-(N-acetylglucosamine)-L-ala-D-glu-meso-2,6-diaminopimeloyl-D-ala-D-ala -> Peptidoglycan polymer (n subunits) + CO2 + Undecaprenyl diphosphate in the cytoplasm. Peptidoglycan subunit synthesis, encoded by H164_RS0104295. MetaNetX MNXR67415.
- H2O + Undecaprenyl diphosphate -> H+ + phosphate + Undecaprenyl phosphate in the cytoplasm. undecaprenyl-diphosphatase (EC 3.6.1.27), encoded by H164_RS0100545. MetaNetX MNXR55989.
- UDP-N-acetylmuramoyl-L-alanyl-gamma-D-glutamyl-L-lysyl-D-alanyl-D-alanine + Undecaprenyl phosphate -> Undecaprenyl-diphospho-N-acetylmuramoyl-L-alanyl-gamma-D-glutamyl-L-lysyl-D-alanyl-D-alanine + UMP in the cytoplasm. phospho-N-acetylmuramoyl-pentapeptide-transferase (gamma-glutamate) (EC 2.7.8.13), encoded by H164_RS0105670. MetaNetX MNXR55822.
- Undecaprenyl-diphospho-N-acetylmuramoyl-L-alanyl-gamma-D-glutamyl-L-lysyl-D-alanyl-D-alanine + UDP-N-acetyl-alpha-D-glucosamine(2-) -> H+ + Undecaprenyl-diphospho-N-acetylmuramoyl-(N-acetylglucosamine)-L-alanyl-gamma-D-glutamyl-L-lysyl-D-alanyl-D-alanine + UDP in the cytoplasm. UDP-N-acetylglucosamine-N-acetylmuramyl-(pentapeptide)pyrophosphoryl-undecaprenol N-acetylglucosamine transferase (EC 2.4.1.227), encoded by H164_RS0105685. MetaNetX MNXR55984.
- Farnesyl diphosphate + 8 Isopentenyl diphosphate -> 8 Diphosphate + Undecaprenyl diphosphate in the cytoplasm. Undecaprenyl diphosphate synthase (EC 2.5.1.31), encoded by H164_RS0105925 or H164_RS0108245. MetaNetX MNXR55990.

Genes: H164_RS0105670, H164_RS0104295, H164_RS0111000, H164_RS0105030, H164_RS0105665, H164_RS0105685, H164_RS0105675, H164_RS0105690, H164_RS0103915, H164_RS0100545, H164_RS0105925, H164_RS0108245